A KEGG organism pathway
Organism: Wolbachia endosymbiont of Listronotus oregonensis (Prokaryotes > Bacteria > Alphaproteobacteria > Wolbachia)
Projected from a reference pathway through KEGG orthologs, so not all of it need apply to this organism.

[Genes]
* NMD99_07560: 30S ribosomal protein S1 [K02945]
* rpsB (NMD99_01760): 30S ribosomal protein S2 [K02967]
* rpsD (NMD99_00980): 30S ribosomal protein S4 [K02986]
* rpsE (NMD99_02445): 30S ribosomal protein S5 [K02988]
* rpsF (NMD99_02205): 30S ribosomal protein S6 [K02990]
* rpsH (NMD99_02430): 30S ribosomal protein S8 [K02994]
* rpsI (NMD99_00380): 30S ribosomal protein S9 [K02996]
* rpsJ (NMD99_02355): 30S ribosomal protein S10 [K02946]
* rpsL (NMD99_01555): 30S ribosomal protein S12 [K02950]
* rpsM (NMD99_02465): 30S ribosomal protein S13 [K02952]
* rpsN (NMD99_02425): 30S ribosomal protein S14 [K02954]
* rpsO (NMD99_07410): 30S ribosomal protein S15 [K02956]
* rpsP (NMD99_00090): 30S ribosomal protein S16 [K02959]
* rpsP (NMD99_00205): 30S ribosomal protein S16 [K02959]
* rpsP (NMD99_07895): 30S ribosomal protein S16 [K02959]
* rpsQ (NMD99_02405): 30S ribosomal protein S17 [K02961]
* rpsR (NMD99_02210): 30S ribosomal protein S18 [K02963]
* rpsS (NMD99_02380): 30S ribosomal protein S19 [K02965]
* rpsT (NMD99_03110): 30S ribosomal protein S20 [K02968]
* rpsU (NMD99_02945): 30S ribosomal protein S21 [K02970]
* rplA (NMD99_01515): 50S ribosomal protein L1 [K02863]
* rplB (NMD99_02375): 50S ribosomal protein L2 [K02886]
* rplC (NMD99_02360): 50S ribosomal protein L3 [K02906]
* rplD (NMD99_02365): 50S ribosomal protein L4 [K02926]
* rplE (NMD99_02420): 50S ribosomal protein L5 [K02931]
* rplF (NMD99_02435): 50S ribosomal protein L6 [K02933]
* rplL (NMD99_01505): 50S ribosomal protein L7/L12 [K02935]
* rplI (NMD99_02215): 50S ribosomal protein L9 [K02939]
* rplJ (NMD99_01510): 50S ribosomal protein L10 [K02864]
* NMD99_01520: 50S ribosomal protein L11 [K02867]
* rplM (NMD99_00385): 50S ribosomal protein L13 [K02871]
* rplN (NMD99_02410): 50S ribosomal protein L14 [K02874]
* rplO (NMD99_02450): 50S ribosomal protein L15 [K02876]
* rplP (NMD99_02395): 50S ribosomal protein L16 [K02878]
* rplQ (NMD99_02480): 50S ribosomal protein L17 [K02879]
* rplR (NMD99_02440): 50S ribosomal protein L18 [K02881]
* rplS (NMD99_04400): 50S ribosomal protein L19 [K02884]
* rplT (NMD99_07055): 50S ribosomal protein L20 [K02887]
* rplV (NMD99_02385): 50S ribosomal protein L22 [K02890]
* NMD99_02370: 50S ribosomal protein L23 [K02892]
* rplX (NMD99_02415): 50S ribosomal protein L24 [K02895]
* NMD99_00465: 50S ribosomal protein L25/general stress protein Ctc [K02897]
* rpmA (NMD99_03725): 50S ribosomal protein L27 [K02899]
* rpmB (NMD99_01000): 50S ribosomal protein L28 [K02902]
* rpmC (NMD99_02400): 50S ribosomal protein L29 [K02904]
* rpmE (NMD99_07115): 50S ribosomal protein L31 [K02909]
* rpmF (NMD99_06140): 50S ribosomal protein L32 [K02911]
* rpmG (NMD99_04700): 50S ribosomal protein L33 [K02913]
* rpmH (NMD99_00555): 50S ribosomal protein L34 [K02914]
* rpmI (NMD99_07060): 50S ribosomal protein L35 [K02916]
* ykgO (NMD99_01095): type B 50S ribosomal protein L36 [K02919]

The pathway described above: Ribosome - Wolbachia endosymbiont of Listronotus oregonensis
KEGG pathway welo03010
Class: Genetic Information Processing > Translation
